Base excision repair - Alteromonas sp. Mex14
KEGG pathway altm03410
Organism: Alteromonas sp. Mex14 (Prokaryotes > Bacteria > other Gammaproteobacteria > Alteromonas)
Derived from the reference map by orthology, which does not show that the pathway is active here.
Only part of this genome's gene assignments is listed here.
Class: Genetic Information Processing > Replication and repair

Genes
- BM527_00050: DNA-3-methyladenine glycosylase I [K01246; EC 3.2.2.20]
- ligA (BM527_09165): DNA ligase (NAD+) [K01972; EC 6.5.1.2]
- BM527_14445: uracil-DNA glycosylase [K03648; EC 3.2.2.27]
- BM527_10910: 3-methyladenine DNA glycosylase [K03652; EC 3.2.2.21]
